Exchange and demand reactions in Shewanella oneidensis MR-1
Subsystem of ModifiedShewyMR1_Mar2009 (benbowen/shewymodelfitness), a genome-scale metabolic model of Shewanella oneidensis MR-1. It holds 18 reactions.

Boundary reactions, cytosol, leaves the system: Acetoacetate.
Boundary reactions, extracellular, both ways: Co3+; Cr(OH)3; Dimethyl sulfoxide; Dimethyl sulfide; Formate; H2; myo-Inositol hexakisphosphate; 1D-myo-inositol 1,3,4,5,6-pentakisphosphate; Mn2+; Manganese(IV) oxide; Nitrite; Nitrate; Trimethylamine N-oxide; Trimethylamine; tetrathionate; Uranium dioxide; Uranyl.